Alanine, aspartate and glutamate metabolism in Pelagibacter ubique (strain HTCC1062)
Subsystem of Path2Models BMID000000141928, a genome-scale metabolic model of Pelagibacter ubique (strain HTCC1062). It holds 23 reactions and 19 genes.
The model assigns no subsystems; reactions are grouped by the KEGG pathway of their KEGG reaction, so a group may be only a fragment of its pathway. Arrows are two-way because the pipeline did not curate directions.

1. 5-phosphoribosylamine:diphosphate phospho-alpha-D-ribosyltransferase (glutamate-amidating) (MNXR55597_i), EC 2.4.2.14
   H2O + L-glutamine zwitterion + 5-phosphoribosyl diphosphate <-> diphosphate(3-) + 5-phosphonato-D-ribosylaminium(1-) + L-glutamate  (intracellular)
   Genes: purF [SAR11_0699]

2. hydrogen-carbonate:L-glutamine amido-ligase (ADP-forming, carbamate-phosphorylating) (MNXR33037_i), EC 6.3.5.5
   H2O + 2 ATP + L-glutamine zwitterion + bicarbonate <-> 2 H(+) + carbamoyl phosphate(2-) + 2 ADP + L-glutamate + phosphate  (intracellular)
   Genes: carA [SAR11_0040] or carB [SAR11_0041]

3. carbamoyl-phosphate:L-aspartate carbamoyltransferase (MNXR856_i), EC 2.1.3.2
   H(+) + N-carbamoyl-L-aspartate(2-) + phosphate <-> carbamoyl phosphate(2-) + L-aspartate(1-)  (intracellular)
   Genes: SAR11_RS05400 [SAR11_1080]

4. IMP:L-aspartate ligase (GDP-forming) (MNXR54990_i), EC 6.3.4.4
   H(+) + IMP(2-) + L-aspartate(1-) + GTP <-> 2 H(+) + GDP(2-) + N(6)-(1,2-dicarboxylatoethyl)-AMP(4-) + phosphate  (intracellular)
   Genes: SAR11_RS03075 [SAR11_0605]

5. N6-(1,2-dicarboxyethyl)AMP AMP-lyase (fumarate-forming) (MNXR514_i), EC 4.3.2.2
   AMP + fumarate(2-) <-> N(6)-(1,2-dicarboxylatoethyl)-AMP(4-)  (intracellular)
   Genes: purB [SAR11_1137]

6. aspartate racemase (MNXR6487_i), EC 5.1.1.13
   D-aspartate(1-) <-> L-aspartate(1-)  (intracellular)
   Genes: SAR11_RS06395 [SAR11_1277]

7. L-Aspartate:2-oxoglutarate aminotransferase (MNXR32641_i), EC 2.6.1.1
   oxaloacetate + L-glutamate <-> 2-oxoglutarate + L-aspartate(1-)  (intracellular)
   Genes: SAR11_RS00410 [SAR11_0080]

8. L-Glutamate:NADP+ oxidoreductase (transaminating) (MNXR31609_i), EC 1.4.1.13
   H(+) + 2-oxoglutarate + L-glutamine zwitterion + NADPH <-> NADP(+) + 2 L-glutamate  (intracellular)
   Genes: SAR11_RS02180 [SAR11_0433] or gltB [SAR11_0434] or SAR11_RS00410 [SAR11_0080] or SAR11_RS05965 [SAR11_1187]

9. L-glutamate:NAD+ oxidoreductase (transaminating) (MNXR31608_i), EC 1.4.1.14
   H(+) + NADH(2-) + 2-oxoglutarate + L-glutamine zwitterion <-> NAD(+) + 2 L-glutamate  (intracellular)
   Genes: SAR11_RS02180 [SAR11_0433] or gltB [SAR11_0434] or SAR11_RS00410 [SAR11_0080] or SAR11_RS05965 [SAR11_1187]

10. L-glutamate:NAD+ oxidoreductase (deaminating) (MNXR32818_i), EC 1.4.1.2, 1.4.1.3, 1.4.1.4
   H2O + NAD(+) + L-glutamate <-> H(+) + NADH(2-) + NH4(+) + 2-oxoglutarate  (intracellular)
   Genes: SAR11_RS05965 [SAR11_1187] or SAR11_RS00410 [SAR11_0080] or SAR11_RS02180 [SAR11_0433] or gltB [SAR11_0434]

11. L-Glutamate:NADP+ oxidoreductase (deaminating) (MNXR33333_i), EC 1.4.1.13, 1.4.1.2, 1.4.1.3, 1.4.1.4
   H2O + NADP(+) + L-glutamate <-> H(+) + NH4(+) + 2-oxoglutarate + NADPH  (intracellular)
   Genes: SAR11_RS05965 [SAR11_1187] or SAR11_RS00410 [SAR11_0080] or SAR11_RS02180 [SAR11_0433] or gltB [SAR11_0434]

12. L-Alanine:2-oxoglutarate aminotransferase (MNXR32635_i), EC 2.6.1.2
   pyruvate + L-glutamate <-> 2-oxoglutarate + L-alanine zwitterion  (intracellular)
   Genes: ald [SAR11_0809] or SAR11_RS00410 [SAR11_0080]

13. L-Alanine:NAD+ oxidoreductase (deaminating) (MNXR621_i), EC 1.4.1.1
   H2O + L-alanine zwitterion + NAD(+) <-> H(+) + NADH(2-) + NH4(+) + pyruvate  (intracellular)
   Genes: ald [SAR11_0809]

14. Succinate-semialdehyde:NAD+ oxidoreductase (MNXR4909_i), EC 1.2.1.16, 1.2.1.24
   2 H(+) + NADH(2-) + succinate(2-) <-> 4-oxobutanoate + H2O + NAD(+)  (intracellular)
   Genes: SAR11_RS03860 [SAR11_0766]

15. Succinate-semialdehyde:NADP+ oxidoreductase (MNXR4910_i), EC 1.2.1.16, 1.2.1.79
   2 H(+) + succinate(2-) + NADPH <-> 4-oxobutanoate + H2O + NADP(+)  (intracellular)
   Genes: SAR11_RS03860 [SAR11_0766]

16. L-Glutamate:ammonia ligase (ADP-forming) (MNXR32767_i), EC 6.3.1.2
   H(+) + L-glutamine zwitterion + ADP + phosphate <-> NH4(+) + ATP + L-glutamate  (intracellular)
   Genes: glnA [SAR11_0747] or SAR11_RS06535 [SAR11_1305] or glnT [SAR11_1316]

17. L-glutamine:D-fructose-6-phosphate isomerase (deaminating) (MNXR37162_i), EC 2.6.1.16
   L-glutamine zwitterion + beta-D-fructofuranose 6-phosphate(2-) <-> 2-ammonio-2-deoxy-D-glucopyranose 6-phosphate(1-) + L-glutamate  (intracellular)
   Genes: glmS [SAR11_1151]

18. L-Glutamine amidohydrolase (MNXR32746_i), EC 1.4.1.13, 1.4.7.1, 3.5.1.2, 3.5.1.38, 4.3.3.6, 6.3.5.4, 6.3.5.5
   H2O + L-glutamine zwitterion <-> NH4(+) + L-glutamate  (intracellular)
   Genes: glnA [SAR11_0747] or SAR11_RS06535 [SAR11_1305] or glnT [SAR11_1316]

19. L-aspartate:L-glutamine amido-ligase (AMP-forming) (MNXR33036_i), EC 6.3.5.4
   H2O + ATP + L-glutamine zwitterion + L-aspartate(1-) <-> H(+) + diphosphate(3-) + AMP + L-asparagine zwitterion + L-glutamate  (intracellular)
   Genes: SAR11_RS02180 [SAR11_0433] or gltB [SAR11_0434]

20. L-Citrulline:L-aspartate ligase (AMP-forming) (MNXR783_i), EC 6.3.4.5
   H(+) + diphosphate(3-) + AMP + (N(omega)-L-arginino)succinate(1-) <-> L-citrulline zwitterion + ATP + L-aspartate(1-)  (intracellular)
   Genes: SAR11_RS01465 [SAR11_0294]

21. L-alanine:oxaloacetate aminotransferase (MNXR14595_i), EC 2.6.1.12
   pyruvate + L-aspartate(1-) <-> L-alanine zwitterion + oxaloacetate  (intracellular)
   Genes: ald [SAR11_0809]

22. L-Alanine:glyoxylate aminotransferase (MNXR574_i), EC 2.6.1.44
   pyruvate + glycine <-> L-alanine zwitterion + glyoxylate  (intracellular)
   Genes: ald [SAR11_0809]

23. 2-(Nomega-L-arginino)succinate arginine-lyase (fumarate-forming) (MNXR782_i), EC 4.3.2.1
   L-argininium(1+) + fumarate(2-) <-> (N(omega)-L-arginino)succinate(1-)  (intracellular)
   Genes: argH [SAR11_0415]

Genes: purF, purB, SAR11_RS03075, carA, carB, SAR11_RS05400, SAR11_RS06395, SAR11_RS00410, SAR11_RS01465, argH, ald, SAR11_RS03860, SAR11_RS02180, gltB, SAR11_RS05965, glnA, SAR11_RS06535, glnT, glmS